One subsystem of Enterococcus_faecalis (RamanLab/Metabolic-Modelling-of-the-ISS-Microbiome), a genome-scale metabolic model of Enterococcus faecalis: 4 reactions and 4 genes.
The model file names no subsystems; reactions are grouped by the subsystem or pathway that their identifiers have in BiGG, VMH, KEGG or MetaCyc, so a group may be only a fragment of its pathway.

1. (R)-Glycerate:NAD+ oxidoreductase, EC 1.1.1.60
   NAD + Glycerate ⇌ NADH + H+ + Tartronate semialdehyde  (cytosol)
   Genes: EA94_RS07685

2. (R)-Glycerate:NADP+ oxidoreductase, EC 1.1.1.60
   NADP + Glycerate ⇌ NADPH + H+ + Tartronate semialdehyde  (cytosol)
   Genes: EA94_RS07685

3. 4-hydroxy-2-oxoglutarate glyoxylate-lyase (pyruvate-forming), EC 4.1.3.16, 4.1.3.42
   4-Hydroxy-2-oxoglutarate ⇌ Pyruvate + Glyoxalate  (cytosol)
   Genes: EA94_RS12260 and EA94_RS08320

4. 2-Phosphoglycolate phosphohydrolase, EC 3.1.3.18
   H2O + 2-Phosphoglycolate → Phosphate + Glycolate  (cytosol)
   Genes: EA94_RS10975

Subsystem: Glyoxylate and dicarboxylate metabolism